# Ascorbate and aldarate metabolism - Xanthomonas oryzae pv. oryzae PXO99A
KEGG pathway xop00053
Organism: Xanthomonas oryzae pv. oryzae PXO99A (Prokaryotes > Bacteria > other Gammaproteobacteria > Xanthomonas)
Genes are placed on KEGG's reference pathway by orthology. The organism may not use every step.
Class: Metabolism > Carbohydrate metabolism

## UDP-GlcA/GalA biosynthesis, UDP-Glc => UDP-GlcA => UDP-GalA (module M00999, complete in this genome)
(1) UDP-glucose => UDP-glucuronate. UDP-glucose + H2O + 2 NAD+ <=> UDP-glucuronate + 2 NADH + 2 H+ (R00286, EC 1.1.1.22). Catalysed by UDPglucose 6-dehydrogenase: PXO_01224.
(2) UDP-glucuronate <=> UDP-D-galacturonate (R01385, EC 5.1.3.6). Catalysed by UDP-glucuronate 4-epimerase: PXO_02926.

## Further reactions
  L-Gulonate <=> L-Gulono-1,4-lactone. L-Gulono-1,4-lactone + H2O <=> L-Gulonate (R02933, EC 3.1.1.17). Catalysed by gluconolactonase: PXO_03689.
  L-Galactose => L-Galactono-1,4-lactone. L-Galactose + NAD+ <=> L-Galactono-1,4-lactone + NADH + H+ (R07675, EC 1.1.1.122). Catalysed by D-threo-aldose 1-dehydrogenase: PXO_03262.
  D-Glucuronolactone <=> D-Glucarate. D-Glucuronolactone + NAD+ + 2 H2O <=> D-Glucarate + NADH + H+ (R02957, EC 1.2.1.3). Catalysed by aldehyde dehydrogenase (NAD+): PXO_04627.
  2,5-Dioxopentanoate <=> 2-Oxoglutarate. 2,5-Dioxopentanoate + NADP+ + H2O <=> 2-Oxoglutarate + NADPH + H+ (R00264, EC 1.2.1.26, 1.2.1.3). Catalysed by aldehyde dehydrogenase (NAD+): PXO_04627; 2,5-dioxopentanoate dehydrogenase: PXO_01440.
  L-Arabinono-1,4-lactone <=> L-Arabinonate. L-Arabinono-1,4-lactone + H2O <=> L-Arabinonate (R02526, EC 3.1.1.15). Catalysed by L-arabinonolactonase: PXO_00122.

## Modules complete in this genome
  UDP-GlcA/GalA biosynthesis, UDP-Glc => UDP-GlcA => UDP-GalA (M00999)
